A KEGG organism pathway
Organism: Cellulophaga baltica 18 (Prokaryotes > Bacteria > Bacteroidota > Cellulophaga)
Genes are placed on KEGG's reference pathway by orthology. The organism may not use every step.

Reactions
* Daidzin => Daidzein. Daidzin + H2O <=> Daidzein + beta-D-Glucose (R13051, EC 3.2.1.21). Catalysed by beta-glucosidase: M666_06415, M666_19645, M666_09870, M666_00010, M666_00220; beta-glucosidase: M666_01870.
* Genistin => Genistein. Genistin + H2O <=> Genistein + beta-D-Glucose (R13052, EC 3.2.1.21). Catalysed by beta-glucosidase: M666_06415, M666_19645, M666_09870, M666_00010, M666_00220; beta-glucosidase: M666_01870.
* Isoquercitrin => Quercetin. Isoquercitrin + H2O <=> Quercetin + beta-D-Glucose (R13065, EC 3.2.1.21). Catalysed by beta-glucosidase: M666_06415, M666_19645, M666_09870, M666_00010, M666_00220; beta-glucosidase: M666_01870.
* Naringenin 7-O-beta-D-glucoside => Naringenin. Naringenin 7-O-beta-D-glucoside + H2O <=> Naringenin + beta-D-Glucose (R13081, EC 3.2.1.21). Catalysed by beta-glucosidase: M666_06415, M666_19645, M666_09870, M666_00010, M666_00220; beta-glucosidase: M666_01870.

The pathway described above: Degradation of flavonoids - Cellulophaga baltica 18
KEGG pathway cbat00946
Class: Metabolism > Biosynthesis of other secondary metabolites
